# Biosynthesis of secondary metabolites - Streptomyces nigra (part 1 of 3)
KEGG pathway snz01110
Organism: Streptomyces nigra (Prokaryotes > Bacteria > Actinomycetota > Streptomyces)
Derived from the reference map by orthology, which does not show that the pathway is active here.
Only part of this genome's gene assignments is listed here.
Class: Pathway map

Heme biosynthesis, plants and bacteria, glutamate => heme (module M00121, complete in this genome):
(1) L-Glutamate <=> L-Glutamyl-tRNA(Glu). tRNA(Glu) + L-Glutamate + ATP <=> L-Glutamyl-tRNA(Glu) + Diphosphate + AMP (R05578, EC 6.1.1.17). Catalysed by glutamyl-tRNA synthetase: DC008_24900.
(2) L-Glutamyl-tRNA(Glu) <=> (S)-4-Amino-5-oxopentanoate. L-Glutamyl-tRNA(Glu) + NADPH + H+ <=> (S)-4-Amino-5-oxopentanoate + tRNA(Glu) + NADP+ (R04109, EC 1.2.1.70). Catalysed by glutamyl-tRNA reductase: DC008_19760.
(3) (S)-4-Amino-5-oxopentanoate <=> 5-Aminolevulinate. 5-Aminolevulinate <=> (S)-4-Amino-5-oxopentanoate (R02272, EC 5.4.3.8). Catalysed by glutamate-1-semialdehyde 2,1-aminomutase: hemL (DC008_19955).
(4) 5-Aminolevulinate <=> Porphobilinogen. 2 5-Aminolevulinate <=> Porphobilinogen + 2 H2O (R00036, EC 4.2.1.24). Catalysed by porphobilinogen synthase: DC008_19795.
(5) Porphobilinogen <=> Hydroxymethylbilane. 4 Porphobilinogen + H2O <=> Hydroxymethylbilane + 4 Ammonia (R00084, EC 2.5.1.61). Catalysed by hydroxymethylbilane synthase: DC008_19765, hemC (DC008_32050).
(6) Hydroxymethylbilane <=> Uroporphyrinogen III. Hydroxymethylbilane <=> Uroporphyrinogen III + H2O (R03165, EC 4.2.1.75). Catalysed by uroporphyrinogen-III synthase: DC008_13070; uroporphyrinogen III methyltransferase / synthase: DC008_19770.
(7) Uroporphyrinogen III <=> Coproporphyrinogen III. Uroporphyrinogen III <=> Coproporphyrinogen III + 4 CO2 (R03197, EC 4.1.1.37). Catalysed by uroporphyrinogen decarboxylase: DC008_27015.
(8) Coproporphyrinogen III <=> Protoporphyrinogen IX. Coproporphyrinogen III + 2 S-Adenosyl-L-methionine <=> Protoporphyrinogen IX + 2 CO2 + 2 L-Methionine + 2 5'-Deoxyadenosine (R06895, EC 1.3.98.3). Catalysed by oxygen-independent coproporphyrinogen III oxidase: DC008_00160.
(9) Protoporphyrinogen IX <=> Protoporphyrin. Protoporphyrinogen IX + 3 Oxygen <=> Protoporphyrin + 3 Hydrogen peroxide (R03222, EC 1.3.3.4). Catalysed by protoporphyrinogen/coproporphyrinogen III oxidase: hemG (DC008_27040). Alternatively: Protoporphyrinogen IX + 3 Quinone <=> Protoporphyrin + 3 Hydroquinone (R09489, EC 1.3.5.3). Catalysed by menaquinone-dependent protoporphyrinogen oxidase: DC008_33440.
(10) Protoporphyrin <=> Heme. Protoporphyrin + Fe2+ <=> Heme + 2 H+ (R00310, EC 4.98.1.1). Catalysed by protoporphyrin/coproporphyrin ferrochelatase: DC008_26440.

Valine/isoleucine biosynthesis, pyruvate => valine / 2-oxobutanoate => isoleucine (module M00019, complete in this genome):
(1) Pyruvate <=> (S)-2-Acetolactate. (S)-2-Acetolactate + CO2 <=> 2 Pyruvate (R00226, EC 2.2.1.6). Catalysed by acetolactate synthase I/II/III large subunit: DC008_12195, DC008_24715; acetolactate synthase I/III small subunit: DC008_24720.
(2) (S)-2-Acetolactate <=> 3-Hydroxy-3-methyl-2-oxobutanoic acid (R05071, EC 1.1.1.86). Catalysed by ketol-acid reductoisomerase: DC008_24725.
(3) 3-Hydroxy-3-methyl-2-oxobutanoic acid <=> (R)-2,3-Dihydroxy-3-methylbutanoate. (R)-2,3-Dihydroxy-3-methylbutanoate + NADP+ <=> 3-Hydroxy-3-methyl-2-oxobutanoic acid + NADPH + H+ (R04440, EC 1.1.1.86). Catalysed by ketol-acid reductoisomerase: DC008_24725.
Alternative to steps 2-3: (S)-2-Acetolactate => (R)-2,3-Dihydroxy-3-methylbutanoate. (R)-2,3-Dihydroxy-3-methylbutanoate + NADP+ <=> (S)-2-Acetolactate + NADPH + H+ (R04439, EC 1.1.1.86). Catalysed by ketol-acid reductoisomerase: DC008_24725.
(4) (R)-2,3-Dihydroxy-3-methylbutanoate <=> 3-Methyl-2-oxobutanoic acid. (R)-2,3-Dihydroxy-3-methylbutanoate <=> 3-Methyl-2-oxobutanoic acid + H2O (R04441, EC 4.2.1.9). Catalysed by dihydroxy-acid dehydratase: DC008_19625.
(5) 3-Methyl-2-oxobutanoic acid <=> L-Valine. L-Valine + 2-Oxoglutarate <=> 3-Methyl-2-oxobutanoic acid + L-Glutamate (R01214, EC 2.6.1.42). Catalysed by branched-chain amino acid aminotransferase: DC008_05730, DC008_24780.
(6) New starting compound: 2-Oxobutanoate <=> (S)-2-Aceto-2-hydroxybutanoate. Pyruvate + 2-Oxobutanoate <=> (S)-2-Aceto-2-hydroxybutanoate + CO2 (R08648, EC 2.2.1.6). Catalysed by acetolactate synthase I/II/III large subunit: DC008_12195, DC008_24715; acetolactate synthase I/III small subunit: DC008_24720.
(7) (S)-2-Aceto-2-hydroxybutanoate <=> (R)-3-Hydroxy-3-methyl-2-oxopentanoate (R05069, EC 1.1.1.86). Catalysed by ketol-acid reductoisomerase: DC008_24725.
(8) (R)-3-Hydroxy-3-methyl-2-oxopentanoate <=> (R)-2,3-Dihydroxy-3-methylpentanoate. (R)-2,3-Dihydroxy-3-methylpentanoate + NADP+ <=> (R)-3-Hydroxy-3-methyl-2-oxopentanoate + NADPH + H+ (R05068, EC 1.1.1.86). Catalysed by ketol-acid reductoisomerase: DC008_24725.
(9) (R)-2,3-Dihydroxy-3-methylpentanoate <=> (S)-3-Methyl-2-oxopentanoic acid. (R)-2,3-Dihydroxy-3-methylpentanoate <=> (S)-3-Methyl-2-oxopentanoic acid + H2O (R05070, EC 4.2.1.9). Catalysed by dihydroxy-acid dehydratase: DC008_19625.
(10) (S)-3-Methyl-2-oxopentanoic acid <=> L-Isoleucine. L-Isoleucine + 2-Oxoglutarate <=> (S)-3-Methyl-2-oxopentanoic acid + L-Glutamate (R02199, EC 2.6.1.42). Catalysed by branched-chain amino acid aminotransferase: DC008_05730, DC008_24780.

Histidine biosynthesis, PRPP => histidine (module M00026, complete in this genome):
(1) 5-Phospho-alpha-D-ribose 1-diphosphate <=> 1-(5-Phospho-D-ribosyl)-ATP. 1-(5-Phospho-D-ribosyl)-ATP + Diphosphate <=> ATP + 5-Phospho-alpha-D-ribose 1-diphosphate (R01071, EC 2.4.2.17). Catalysed by ATP phosphoribosyltransferase: DC008_05250.
(2) 1-(5-Phospho-D-ribosyl)-ATP <=> Phosphoribosyl-AMP. 1-(5-Phospho-D-ribosyl)-ATP + H2O <=> Phosphoribosyl-AMP + Diphosphate (R04035, EC 3.6.1.31). Catalysed by phosphoribosyl-ATP pyrophosphohydrolase: DC008_05255.
(3) Phosphoribosyl-AMP <=> 5-(5-Phospho-D-ribosylaminoformimino)-1-(5-phosphoribosyl)-imidazole-4-carboxamide. Phosphoribosyl-AMP + H2O <=> 5-(5-Phospho-D-ribosylaminoformimino)-1-(5-phosphoribosyl)-imidazole-4-carboxamide (R04037, EC 3.5.4.19). Catalysed by phosphoribosyl-AMP cyclohydrolase: DC008_08595.
(4) 5-(5-Phospho-D-ribosylaminoformimino)-1-(5-phosphoribosyl)-imidazole-4-carboxamide <=> N-(5'-Phospho-D-1'-ribulosylformimino)-5-amino-1-(5''-phospho-D-ribosyl)-4-imidazolecarboxamide (R04640, EC 5.3.1.16). Catalysed by phosphoribosyl isomerase A: DC008_08615.
(5) N-(5'-Phospho-D-1'-ribulosylformimino)-5-amino-1-(5''-phospho-D-ribosyl)-4-imidazolecarboxamide <=> D-erythro-1-(Imidazol-4-yl)glycerol 3-phosphate. N-(5'-Phospho-D-1'-ribulosylformimino)-5-amino-1-(5''-phospho-D-ribosyl)-4-imidazolecarboxamide + L-Glutamine <=> D-erythro-1-(Imidazol-4-yl)glycerol 3-phosphate + 1-(5'-Phosphoribosyl)-5-amino-4-imidazolecarboxamide + L-Glutamate (R04558, EC 4.3.2.10). Catalysed by imidazole glycerol-phosphate synthase subunit HisF: DC008_08605; imidazole glycerol-phosphate synthase subunit HisH: DC008_08620.
(6) D-erythro-1-(Imidazol-4-yl)glycerol 3-phosphate <=> 3-(Imidazol-4-yl)-2-oxopropyl phosphate. D-erythro-1-(Imidazol-4-yl)glycerol 3-phosphate <=> 3-(Imidazol-4-yl)-2-oxopropyl phosphate + H2O (R03457, EC 4.2.1.19). Catalysed by imidazoleglycerol-phosphate dehydratase: DC008_08625.
(7) 3-(Imidazol-4-yl)-2-oxopropyl phosphate <=> L-Histidinol phosphate. L-Histidinol phosphate + 2-Oxoglutarate <=> 3-(Imidazol-4-yl)-2-oxopropyl phosphate + L-Glutamate (R03243, EC 2.6.1.9). Catalysed by histidinol-phosphate aminotransferase: DC008_08630, hisC (DC008_17280).
(8) L-Histidinol phosphate <=> L-Histidinol. L-Histidinol phosphate + H2O <=> L-Histidinol + Orthophosphate (R03013, EC 3.1.3.15). Catalysed by histidinol-phosphatase: hisN (DC008_23135).
(9) L-Histidinol <=> L-Histidinal. L-Histidinol + NAD+ <=> L-Histidinal + NADH + H+ (R03012, EC 1.1.1.23). Catalysed by histidinol dehydrogenase: hisD (DC008_08635).
(10) L-Histidinal <=> L-Histidine. L-Histidinal + H2O + NAD+ <=> L-Histidine + NADH + H+ (R01163, EC 1.1.1.23). Catalysed by histidinol dehydrogenase: hisD.

C5 isoprenoid biosynthesis, non-mevalonate pathway (module M00096, complete in this genome):
(1) D-Glyceraldehyde 3-phosphate + Pyruvate <=> 1-Deoxy-D-xylulose 5-phosphate. Pyruvate + D-Glyceraldehyde 3-phosphate <=> 1-Deoxy-D-xylulose 5-phosphate + CO2 (R05636, EC 2.2.1.7). Catalysed by 1-deoxy-D-xylulose-5-phosphate synthase: dxs (DC008_26965), dxs (DC008_29685).
(2) 1-Deoxy-D-xylulose 5-phosphate <=> 2-C-Methyl-D-erythritol 4-phosphate. 2-C-Methyl-D-erythritol 4-phosphate + NADP+ <=> 1-Deoxy-D-xylulose 5-phosphate + NADPH + H+ (R05688, EC 1.1.1.267). Catalysed by 1-deoxy-D-xylulose-5-phosphate reductoisomerase: DC008_25510.
(3) 2-C-Methyl-D-erythritol 4-phosphate <=> 4-(Cytidine 5'-diphospho)-2-C-methyl-D-erythritol. 2-C-Methyl-D-erythritol 4-phosphate + CTP <=> 4-(Cytidine 5'-diphospho)-2-C-methyl-D-erythritol + Diphosphate (R05633, EC 2.7.7.60). Catalysed by 2-C-methyl-D-erythritol 4-phosphate cytidylyltransferase: DC008_15695.
(4) 4-(Cytidine 5'-diphospho)-2-C-methyl-D-erythritol <=> 2-Phospho-4-(cytidine 5'-diphospho)-2-C-methyl-D-erythritol. 4-(Cytidine 5'-diphospho)-2-C-methyl-D-erythritol + ATP <=> 2-Phospho-4-(cytidine 5'-diphospho)-2-C-methyl-D-erythritol + ADP (R05634, EC 2.7.1.148). Catalysed by 4-diphosphocytidyl-2-C-methyl-D-erythritol kinase: DC008_14290.
(5) 2-Phospho-4-(cytidine 5'-diphospho)-2-C-methyl-D-erythritol <=> 2-C-Methyl-D-erythritol 2,4-cyclodiphosphate. 2-Phospho-4-(cytidine 5'-diphospho)-2-C-methyl-D-erythritol <=> 2-C-Methyl-D-erythritol 2,4-cyclodiphosphate + CMP (R05637, EC 4.6.1.12). Catalysed by 2-C-methyl-D-erythritol 2,4-cyclodiphosphate synthase: DC008_15690.
(6) 2-C-Methyl-D-erythritol 2,4-cyclodiphosphate <=> 1-Hydroxy-2-methyl-2-butenyl 4-diphosphate. 2-C-Methyl-D-erythritol 2,4-cyclodiphosphate + 2 Reduced ferredoxin <=> 1-Hydroxy-2-methyl-2-butenyl 4-diphosphate + H2O + 2 Oxidized ferredoxin (R08689, EC 1.17.7.1). Catalysed by (E)-4-hydroxy-3-methylbut-2-enyl-diphosphate synthase: DC008_25520, DC008_29680. Alternatively: 1-Hydroxy-2-methyl-2-butenyl 4-diphosphate + H2O + Oxidized flavodoxin <=> 2-C-Methyl-D-erythritol 2,4-cyclodiphosphate + Reduced flavodoxin (R10859, EC 1.17.7.3). Catalysed by (E)-4-hydroxy-3-methylbut-2-enyl-diphosphate synthase: DC008_25520, DC008_29680.
(7) 1-Hydroxy-2-methyl-2-butenyl 4-diphosphate <=> Isopentenyl diphosphate. 1-Hydroxy-2-methyl-2-butenyl 4-diphosphate + 2 Reduced ferredoxin + 2 H+ <=> Isopentenyl diphosphate + 2 Oxidized ferredoxin + H2O (R05884, EC 1.17.7.4). Catalysed by 4-hydroxy-3-methylbut-2-en-1-yl diphosphate reductase: DC008_22480.
(8) Isopentenyl diphosphate <=> Dimethylallyl diphosphate (R01123, EC 5.3.3.2). Catalysed by isopentenyl-diphosphate Delta-isomerase: DC008_29595.

Siroheme biosynthesis, glutamyl-tRNA => siroheme (module M00846, complete in this genome):
(1) L-Glutamyl-tRNA(Glu) <=> (S)-4-Amino-5-oxopentanoate. Reaction R04109 (DC008_19760), as in step 2 of module M00121.
(2) (S)-4-Amino-5-oxopentanoate <=> 5-Aminolevulinate. Reaction R02272 (hemL), as in step 3 of module M00121.
(3) 5-Aminolevulinate <=> Porphobilinogen. Reaction R00036 (DC008_19795), as in step 4 of module M00121.
(4) Porphobilinogen <=> Hydroxymethylbilane. Reaction R00084 (DC008_19765, hemC), as in step 5 of module M00121.
(5) Hydroxymethylbilane <=> Uroporphyrinogen III. Reaction R03165 (DC008_13070, DC008_19770), as in step 6 of module M00121.
(6) Uroporphyrinogen III <=> Precorrin 2. 2 S-Adenosyl-L-methionine + Uroporphyrinogen III <=> 2 S-Adenosyl-L-homocysteine + Precorrin 2 (R03194, EC 2.1.1.107). Catalysed by uroporphyrin-III C-methyltransferase / precorrin-2 dehydrogenase / sirohydrochlorin ferrochelatase: cobA (DC008_05790); uroporphyrinogen III methyltransferase / synthase: DC008_19770.
(7) Precorrin 2 <=> Sirohydrochlorin. Precorrin 2 + NAD+ <=> Sirohydrochlorin + NADH + H+ (R03947, EC 1.3.1.76). Catalysed by uroporphyrin-III C-methyltransferase / precorrin-2 dehydrogenase / sirohydrochlorin ferrochelatase: cobA.
(8) Sirohydrochlorin <=> Siroheme. Siroheme + 2 H+ <=> Fe2+ + Sirohydrochlorin (R02864, EC 4.99.1.4). Catalysed by uroporphyrin-III C-methyltransferase / precorrin-2 dehydrogenase / sirohydrochlorin ferrochelatase: cobA.

Threonine biosynthesis, aspartate => homoserine => threonine (module M00018, complete in this genome):
(1) L-Aspartate <=> 4-Phospho-L-aspartate. ATP + L-Aspartate <=> ADP + 4-Phospho-L-aspartate (R00480, EC 2.7.2.4). Catalysed by aspartate kinase: DC008_18740.
(2) 4-Phospho-L-aspartate <=> L-Aspartate 4-semialdehyde. L-Aspartate 4-semialdehyde + Orthophosphate + NADP+ <=> 4-Phospho-L-aspartate + NADPH + H+ (R02291, EC 1.2.1.11). Catalysed by aspartate-semialdehyde dehydrogenase: DC008_11590, DC008_18745.
(3) L-Aspartate 4-semialdehyde <=> L-Homoserine. L-Homoserine + NAD+ <=> L-Aspartate 4-semialdehyde + NADH + H+ (R01773, EC 1.1.1.3). Catalysed by homoserine dehydrogenase: DC008_23910. Alternatively: L-Homoserine + NADP+ <=> L-Aspartate 4-semialdehyde + NADPH + H+ (R01775, EC 1.1.1.3). Catalysed by homoserine dehydrogenase: DC008_23910.
(4) L-Homoserine <=> O-Phospho-L-homoserine. ATP + L-Homoserine <=> ADP + O-Phospho-L-homoserine (R01771, EC 2.7.1.39). Catalysed by homoserine kinase: DC008_23920.
(5) O-Phospho-L-homoserine <=> L-Threonine. O-Phospho-L-homoserine + H2O <=> L-Threonine + Orthophosphate (R01466, EC 4.2.3.1). Catalysed by threonine synthase: DC008_15455, DC008_23915.

Lycopene biosynthesis, geranylgeranyl-PP => lycopene (module M00097, complete in this genome):
(1) Geranylgeranyl diphosphate <=> Prephytoene diphosphate. 2 Geranylgeranyl diphosphate <=> Diphosphate + Prephytoene diphosphate (R02065, EC 2.5.1.32). Catalysed by 15-cis-phytoene synthase: hpnD (DC008_29650), DC008_32755.
(2) Prephytoene diphosphate <=> 15-cis-Phytoene. Prephytoene diphosphate <=> Diphosphate + 15-cis-Phytoene (R04218, EC 2.5.1.32). Catalysed by 15-cis-phytoene synthase: hpnD, DC008_32755.
(3) 15-cis-Phytoene <=> 15,9'-dicis-Phytofluene. Reaction R09653.
(4) 15,9'-dicis-Phytofluene <=> 9,15,9'-tricis-zeta-Carotene. Reaction R09654.
(5) 9,15,9'-tricis-zeta-Carotene <=> 9,9'-dicis-zeta-Carotene. Reaction R09655.
(6) 9,9'-dicis-zeta-Carotene <=> 7,9,9'-tricis-Neurosporene. Reaction R09656.
(7) 7,9,9'-tricis-Neurosporene <=> 7,9,7',9'-tetracis-Lycopene. Reaction R09658.
(8) 7,9,7',9'-tetracis-Lycopene <=> Lycopene. Reaction R07512.
(9) From the product of step 2: 15-cis-Phytoene <=> all-trans-Phytofluene. 15-cis-Phytoene + Acceptor <=> all-trans-Phytofluene + Reduced acceptor (R09692, EC 1.3.99.28, 1.3.99.29, 1.3.99.31). Catalysed by phytoene desaturase: DC008_32750.
(10) all-trans-Phytofluene <=> all-trans-zeta-Carotene. all-trans-Phytofluene + Acceptor <=> all-trans-zeta-Carotene + Reduced acceptor (R04787, EC 1.3.99.28, 1.3.99.29, 1.3.99.31). Catalysed by phytoene desaturase: DC008_32750.
(11) all-trans-zeta-Carotene <=> all-trans-Neurosporene. all-trans-zeta-Carotene + Reduced acceptor + Oxygen <=> all-trans-Neurosporene + 2 H2O + Acceptor (R04798, EC 1.3.99.26, 1.3.99.28, 1.3.99.31). Catalysed by phytoene desaturase: DC008_32750.
(12) all-trans-Neurosporene <=> Lycopene. all-trans-Neurosporene + Reduced acceptor + Oxygen <=> Lycopene + Acceptor + 2 H2O (R04800, EC 1.3.99.26, 1.3.99.31). Catalysed by phytoene desaturase: DC008_32750.

Ornithine-ammonia cycle (module M00978, complete in this genome):
(1) Ammonia <=> L-Glutamine. ATP + L-Glutamate + Ammonia <=> ADP + Orthophosphate + L-Glutamine (R00253, EC 6.3.1.2). Catalysed by glutamine synthetase: DC008_06090, glnA (DC008_09375), DC008_09425, glnA (DC008_09555), DC008_29865.
(2) L-Glutamine <=> Carbamoyl phosphate. 2 ATP + L-Glutamine + HCO3- + H2O <=> 2 ADP + Orthophosphate + L-Glutamate + Carbamoyl phosphate (R00575, EC 6.3.5.5). Catalysed by carbamoyl-phosphate synthase large subunit: carB (DC008_05425); carbamoyl-phosphate synthase small subunit: DC008_05430.
(3) Carbamoyl phosphate <=> L-Citrulline. Carbamoyl phosphate + L-Ornithine <=> Orthophosphate + L-Citrulline (R01398, EC 2.1.3.3). Catalysed by ornithine carbamoyltransferase: argF (DC008_26815).
(4) L-Citrulline <=> N-(L-Arginino)succinate. ATP + L-Citrulline + L-Aspartate <=> AMP + Diphosphate + N-(L-Arginino)succinate (R01954, EC 6.3.4.5). Catalysed by argininosuccinate synthase: DC008_26900.
(5) N-(L-Arginino)succinate <=> L-Arginine. N-(L-Arginino)succinate <=> Fumarate + L-Arginine (R01086, EC 4.3.2.1). Catalysed by argininosuccinate lyase: argH (DC008_05875).
(6) L-Arginine <=> CO2 + Ammonia. L-Arginine + 2 H2O <=> L-Ornithine + CO2 + 2 Ammonia (R13308, EC 3.5.3.27). Catalysed by arginine dihydrolase: DC008_04315.

Pantothenate biosynthesis, valine/L-aspartate => pantothenate (module M00119, complete in this genome):
(1) L-Valine <=> 3-Methyl-2-oxobutanoic acid. Reaction R01214 (DC008_05730, DC008_24780), as in step 5 of module M00019.
(2) 3-Methyl-2-oxobutanoic acid <=> 2-Dehydropantoate. 5,10-Methylenetetrahydrofolate + 3-Methyl-2-oxobutanoic acid + H2O <=> Tetrahydrofolate + 2-Dehydropantoate (R01226, EC 2.1.2.11). Catalysed by 3-methyl-2-oxobutanoate hydroxymethyltransferase: panB (DC008_09580).
(3) 2-Dehydropantoate <=> (R)-Pantoate. (R)-Pantoate + NADP+ <=> 2-Dehydropantoate + NADPH + H+ (R02472, EC 1.1.1.169). Catalysed by 2-dehydropantoate 2-reductase: DC008_27445, DC008_28770.
(4) New starting compound: L-Aspartate <=> beta-Alanine. L-Aspartate <=> beta-Alanine + CO2 (R00489, EC 4.1.1.11, 4.1.1.15). Catalysed by aspartate 1-decarboxylase: DC008_30425; glutamate decarboxylase: DC008_19330.
(5) (R)-Pantoate + beta-Alanine <=> Pantothenate. ATP + (R)-Pantoate + beta-Alanine <=> AMP + Diphosphate + Pantothenate (R02473, EC 6.3.2.1). Catalysed by pantoate--beta-alanine ligase: DC008_19480.

Leucine biosynthesis, 2-oxoisovalerate => 2-oxoisocaproate (module M00432, complete in this genome):
(1) 3-Methyl-2-oxobutanoic acid + Acetyl-CoA <=> alpha-Isopropylmalate. alpha-Isopropylmalate + CoA <=> Acetyl-CoA + 3-Methyl-2-oxobutanoic acid + H2O (R01213, EC 2.3.3.13). Catalysed by 2-isopropylmalate synthase: leuA (DC008_10825), DC008_24815.
(2) alpha-Isopropylmalate <=> (2R,3S)-3-Isopropylmalate. alpha-Isopropylmalate <=> 2-Isopropylmaleate + H2O (R03968, EC 4.2.1.33). Catalysed by 3-isopropylmalate/(R)-2-methylmalate dehydratase large subunit: leuC (DC008_24955); 3-isopropylmalate/(R)-2-methylmalate dehydratase small subunit: leuD (DC008_24960). Then: (2R,3S)-3-Isopropylmalate <=> 2-Isopropylmaleate + H2O (R04001, EC 4.2.1.33). Catalysed by 3-isopropylmalate/(R)-2-methylmalate dehydratase large subunit: leuC; 3-isopropylmalate/(R)-2-methylmalate dehydratase small subunit: leuD.
(3) (2R,3S)-3-Isopropylmalate => 4-Methyl-2-oxopentanoate. (2R,3S)-3-Isopropylmalate + NAD+ <=> (2S)-2-Isopropyl-3-oxosuccinate + NADH + H+ (R04426, EC 1.1.1.85). Catalysed by 3-isopropylmalate dehydrogenase: DC008_24775. Then: 4-Methyl-2-oxopentanoate + CO2 <=> (2S)-2-Isopropyl-3-oxosuccinate (R01652). Non-enzymatic.

dTDP-L-Rha biosynthesis, Glc-1P => dTDP-L-Rha (module M00793, complete in this genome):
(1) D-Glucose 1-phosphate <=> dTDP-glucose. dTTP + D-Glucose 1-phosphate <=> Diphosphate + dTDP-glucose (R02328, EC 2.7.7.24). Catalysed by glucose-1-phosphate thymidylyltransferase: DC008_31525.
(2) dTDP-glucose <=> dTDP-4-oxo-6-deoxy-D-glucose. dTDP-glucose <=> dTDP-4-oxo-6-deoxy-D-glucose + H2O (R06513, EC 4.2.1.46). Catalysed by dTDP-glucose 4,6-dehydratase: rfbB (DC008_31530).
(3) dTDP-4-oxo-6-deoxy-D-glucose <=> dTDP-4-dehydro-beta-L-rhamnose (R06514, EC 5.1.3.13). Catalysed by dTDP-4-dehydrorhamnose 3,5-epimerase: rfbC (DC008_31545).
(4) dTDP-4-dehydro-beta-L-rhamnose <=> dTDP-L-rhamnose. dTDP-L-rhamnose + NADP+ <=> dTDP-4-dehydro-beta-L-rhamnose + NADPH + H+ (R02777, EC 1.1.1.133). Catalysed by dTDP-4-dehydrorhamnose reductase: rfbD (DC008_31535).

C10-C20 isoprenoid biosynthesis, bacteria (module M00364, complete in this genome):
(1) Dimethylallyl diphosphate + Isopentenyl diphosphate <=> Geranyl diphosphate. Dimethylallyl diphosphate + Isopentenyl diphosphate <=> Diphosphate + Geranyl diphosphate (R01658, EC 2.5.1.1). Catalysed by geranylgeranyl diphosphate synthase, type I: DC008_23340, DC008_29660, DC008_31810, DC008_32745.
(2) Geranyl diphosphate + Isopentenyl diphosphate <=> trans,trans-Farnesyl diphosphate. Geranyl diphosphate + Isopentenyl diphosphate <=> Diphosphate + trans,trans-Farnesyl diphosphate (R02003, EC 2.5.1.10). Catalysed by geranylgeranyl diphosphate synthase, type I: DC008_23340, DC008_29660, DC008_31810, DC008_32745.
(3) trans,trans-Farnesyl diphosphate + Isopentenyl diphosphate <=> Geranylgeranyl diphosphate. trans,trans-Farnesyl diphosphate + Isopentenyl diphosphate <=> Diphosphate + Geranylgeranyl diphosphate (R02061, EC 2.5.1.29). Catalysed by geranylgeranyl diphosphate synthase, type I: DC008_23340, DC008_29660, DC008_31810, DC008_32745.

Lysine biosynthesis, DAP aminotransferase pathway, aspartate => lysine (module M00527, partly present):
(1) L-Aspartate <=> 4-Phospho-L-aspartate. Reaction R00480 (DC008_18740), as in step 1 of module M00018.
(2) 4-Phospho-L-aspartate <=> L-Aspartate 4-semialdehyde. Reaction R02291 (DC008_11590, DC008_18745), as in step 2 of module M00018.
(3) L-Aspartate 4-semialdehyde <=> (2S,4S)-4-Hydroxy-2,3,4,5-tetrahydrodipicolinate. L-Aspartate 4-semialdehyde + Pyruvate <=> (2S,4S)-4-Hydroxy-2,3,4,5-tetrahydrodipicolinate + H2O (R10147, EC 4.3.3.7). Catalysed by 4-hydroxy-tetrahydrodipicolinate synthase: dapA (DC008_07760), DC008_25880.
(4) (2S,4S)-4-Hydroxy-2,3,4,5-tetrahydrodipicolinate <=> 2,3,4,5-Tetrahydrodipicolinate. 2,3,4,5-Tetrahydrodipicolinate + NAD+ + H2O <=> (2S,4S)-4-Hydroxy-2,3,4,5-tetrahydrodipicolinate + NADH + H+ (R04198, EC 1.17.1.8). Catalysed by 4-hydroxy-tetrahydrodipicolinate reductase: DC008_25855. Alternatively: 2,3,4,5-Tetrahydrodipicolinate + NADP+ + H2O <=> (2S,4S)-4-Hydroxy-2,3,4,5-tetrahydrodipicolinate + NADPH + H+ (R04199, EC 1.17.1.8). Catalysed by 4-hydroxy-tetrahydrodipicolinate reductase: DC008_25855.
(5) 2,3,4,5-Tetrahydrodipicolinate <=> LL-2,6-Diaminoheptanedioate. Reaction R07613.
(6) LL-2,6-Diaminoheptanedioate <=> meso-2,6-Diaminoheptanedioate (R02735, EC 5.1.1.7). Catalysed by diaminopimelate epimerase: DC008_26145.
(7) meso-2,6-Diaminoheptanedioate <=> L-Lysine. meso-2,6-Diaminoheptanedioate <=> L-Lysine + CO2 (R00451, EC 4.1.1.20). Catalysed by diaminopimelate decarboxylase: DC008_13870, lysA (DC008_23905).

Shikimate pathway, phosphoenolpyruvate + erythrose-4P => chorismate (module M00022, partly present):
(1) Phosphoenolpyruvate + D-Erythrose 4-phosphate <=> 2-Dehydro-3-deoxy-D-arabino-heptonate 7-phosphate. Phosphoenolpyruvate + D-Erythrose 4-phosphate + H2O <=> 2-Dehydro-3-deoxy-D-arabino-heptonate 7-phosphate + Orthophosphate (R01826, EC 2.5.1.54). Catalysed by 3-deoxy-7-phosphoheptulonate synthase: DC008_08975.
(2) 2-Dehydro-3-deoxy-D-arabino-heptonate 7-phosphate <=> 3-Dehydroquinate. 2-Dehydro-3-deoxy-D-arabino-heptonate 7-phosphate <=> 3-Dehydroquinate + Orthophosphate (R03083, EC 4.2.3.4). Catalysed by 3-dehydroquinate synthase: DC008_05480.
(3) 3-Dehydroquinate <=> 3-Dehydroshikimate. 3-Dehydroquinate <=> 3-Dehydroshikimate + H2O (R03084, EC 4.2.1.10). Catalysed by 3-dehydroquinate dehydratase II: aroQ (DC008_08055).
(4) 3-Dehydroshikimate <=> Shikimate. Reaction R02413.
(5) Shikimate <=> Shikimate 3-phosphate. ATP + Shikimate <=> ADP + Shikimate 3-phosphate (R02412, EC 2.7.1.71). Catalysed by shikimate kinase: DC008_05485.
(6) Shikimate 3-phosphate <=> 5-O-(1-Carboxyvinyl)-3-phosphoshikimate. Phosphoenolpyruvate + Shikimate 3-phosphate <=> Orthophosphate + 5-O-(1-Carboxyvinyl)-3-phosphoshikimate (R03460, EC 2.5.1.19). Catalysed by 3-phosphoshikimate 1-carboxyvinyltransferase: aroA (DC008_23160).
(7) 5-O-(1-Carboxyvinyl)-3-phosphoshikimate <=> Chorismate. 5-O-(1-Carboxyvinyl)-3-phosphoshikimate <=> Chorismate + Orthophosphate (R01714, EC 4.2.3.5). Catalysed by chorismate synthase: aroC (DC008_05490).

Tryptophan biosynthesis, chorismate => tryptophan (module M00023, partly present):
(1) Chorismate <=> Anthranilate. Chorismate + Ammonia <=> Anthranilate + Pyruvate + H2O (R00985, EC 4.1.3.27). Catalysed by anthranilate synthase component I: DC008_08590. Alternatively: Chorismate + L-Glutamine <=> Anthranilate + Pyruvate + L-Glutamate (R00986, EC 4.1.3.27). Catalysed by anthranilate synthase component I: DC008_08590.
(2) Anthranilate <=> N-(5-Phospho-D-ribosyl)anthranilate. N-(5-Phospho-D-ribosyl)anthranilate + Diphosphate <=> Anthranilate + 5-Phospho-alpha-D-ribose 1-diphosphate (R01073, EC 2.4.2.18). Catalysed by anthranilate phosphoribosyltransferase: trpD (DC008_09110).
(3) N-(5-Phospho-D-ribosyl)anthranilate <=> 1-(2-Carboxyphenylamino)-1-deoxy-D-ribulose 5-phosphate (R03509, EC 5.3.1.24). Catalysed by phosphoribosyl isomerase A: DC008_08615.
(4) 1-(2-Carboxyphenylamino)-1-deoxy-D-ribulose 5-phosphate <=> Indoleglycerol phosphate. 1-(2-Carboxyphenylamino)-1-deoxy-D-ribulose 5-phosphate <=> Indoleglycerol phosphate + CO2 + H2O (R03508, EC 4.1.1.48). Catalysed by indole-3-glycerol phosphate synthase: DC008_08570.
(5) Indoleglycerol phosphate <=> L-Tryptophan. L-Serine + Indoleglycerol phosphate <=> L-Tryptophan + D-Glyceraldehyde 3-phosphate + H2O (R02722, EC 4.2.1.20). Catalysed by tryptophan synthase alpha chain: DC008_08560; tryptophan synthase beta chain: trpB (DC008_08565).

Riboflavin biosynthesis, plants and bacteria, GTP => riboflavin/FMN/FAD (module M00125, partly present):
(1) GTP <=> 2,5-Diamino-6-(5-phospho-D-ribosylamino)pyrimidin-4(3H)-one. GTP + 4 H2O <=> Formate + 2,5-Diamino-6-(5-phospho-D-ribosylamino)pyrimidin-4(3H)-one + 2 Orthophosphate (R00425, EC 3.5.4.25). Catalysed by GTP cyclohydrolase II: DC008_16325, ribA (DC008_29065); 3,4-dihydroxy 2-butanone 4-phosphate synthase / GTP cyclohydrolase II: DC008_05265.
(2) 2,5-Diamino-6-(5-phospho-D-ribosylamino)pyrimidin-4(3H)-one <=> 5-Amino-6-(5'-phosphoribosylamino)uracil. Reaction R03459.
(3) 5-Amino-6-(5'-phosphoribosylamino)uracil <=> 5-Amino-6-(5'-phospho-D-ribitylamino)uracil. Reaction R03458.
(4) 5-Amino-6-(5'-phospho-D-ribitylamino)uracil <=> 5-Amino-6-(1-D-ribitylamino)uracil. Reaction R07280.
(5) New starting compound: D-Ribulose 5-phosphate <=> L-3,4-Dihydroxybutan-2-one 4-phosphate. D-Ribulose 5-phosphate <=> L-3,4-Dihydroxybutan-2-one 4-phosphate + Formate (R07281, EC 4.1.99.12). Catalysed by 3,4-dihydroxy 2-butanone 4-phosphate synthase / GTP cyclohydrolase II: DC008_05265.
(6) 5-Amino-6-(1-D-ribitylamino)uracil + L-3,4-Dihydroxybutan-2-one 4-phosphate <=> 6,7-Dimethyl-8-(D-ribityl)lumazine. 5-Amino-6-(1-D-ribitylamino)uracil + L-3,4-Dihydroxybutan-2-one 4-phosphate <=> 6,7-Dimethyl-8-(D-ribityl)lumazine + 2 H2O + Orthophosphate (R04457, EC 2.5.1.78). Catalysed by 6,7-dimethyl-8-ribityllumazine synthase: DC008_05260.
(7) 6,7-Dimethyl-8-(D-ribityl)lumazine <=> Riboflavin. 2 6,7-Dimethyl-8-(D-ribityl)lumazine <=> Riboflavin + 5-Amino-6-(1-D-ribitylamino)uracil (R00066, EC 2.5.1.9). Catalysed by riboflavin synthase: DC008_05275.
(8) Riboflavin <=> FMN. ATP + Riboflavin <=> ADP + FMN (R00549, EC 2.7.1.26). Catalysed by riboflavin kinase / FMN adenylyltransferase: DC008_25630.
(9) FMN <=> FAD. ATP + FMN <=> Diphosphate + FAD (R00161, EC 2.7.7.2). Catalysed by riboflavin kinase / FMN adenylyltransferase: DC008_25630.

Glyoxylate cycle (module M00012, partly present):
(1) Acetyl-CoA + Oxaloacetate <=> Citrate. Citrate + CoA <=> Acetyl-CoA + H2O + Oxaloacetate (R00351, EC 2.3.3.1). Catalysed by citrate synthase: DC008_12070, DC008_15125, DC008_26320, DC008_26325.
(2) Citrate <=> cis-Aconitate. Citrate <=> cis-Aconitate + H2O (R01325, EC 4.2.1.3). Catalysed by aconitate hydratase: acnA (DC008_26905).
(3) cis-Aconitate <=> Isocitrate. Isocitrate <=> cis-Aconitate + H2O (R01900, EC 4.2.1.3). Catalysed by aconitate hydratase: acnA.
(4) Isocitrate <=> Glyoxylate. Reaction R00479.
(5) Acetyl-CoA + Glyoxylate <=> (S)-Malate. (S)-Malate + CoA <=> Acetyl-CoA + H2O + Glyoxylate (R00472, EC 2.3.3.9). Catalysed by malate synthase: DC008_28015.
(6) (S)-Malate <=> Oxaloacetate. (S)-Malate + NAD+ <=> Oxaloacetate + NADH + H+ (R00342, EC 1.1.1.37). Catalysed by malate dehydrogenase: DC008_21435.

Trehalose biosynthesis, D-glucose-1P => trehalose (module M00565, partly present):
(1) D-Glucose 1-phosphate <=> ADP-glucose. ATP + D-Glucose 1-phosphate <=> Diphosphate + ADP-glucose (R00948, EC 2.7.7.27). Catalysed by glucose-1-phosphate adenylyltransferase: glgC (DC008_30470).
(2) ADP-glucose <=> Amylose. Reaction R02421.
(3) Amylose <=> Starch (R02110, EC 2.4.1.18). Catalysed by 1,4-alpha-glucan branching enzyme: DC008_24380, DC008_31995.
(4) Starch <=> Maltodextrin. Starch + n H2O <=> (n+1) Maltodextrin (R11261, EC 3.2.1.68). Catalysed by isoamylase: glgX (DC008_24470), glgX (DC008_27375), glgX (DC008_32025).
(5) Maltodextrin <=> 1-alpha-D-[(1->4)-alpha-D-Glucosyl](n-1)-alpha-D-glucopyranoside (R01824, EC 5.4.99.15). Catalysed by (1->4)-alpha-D-glucan 1-alpha-D-glucosylmutase: treY (DC008_27370).
(6) 1-alpha-D-[(1->4)-alpha-D-Glucosyl](n-1)-alpha-D-glucopyranoside <=> alpha,alpha-Trehalose. 1-alpha-D-[(1->4)-alpha-D-Glucosyl](n-1)-alpha-D-glucopyranoside + H2O <=> alpha,alpha-Trehalose + Maltodextrin (R11256, EC 3.2.1.141). Catalysed by maltooligosyltrehalose trehalohydrolase: treZ (DC008_27345).

Phenylalanine biosynthesis, chorismate => phenylpyruvate => phenylalanine (module M00024, partly present):
(1) Chorismate <=> Prephenate (R01715, EC 5.4.99.5). Catalysed by chorismate mutase: DC008_08410; chorismate mutase: DC008_21240; chorismate mutase: aroH (DC008_06975).
(2) Prephenate <=> Phenylpyruvate. Prephenate <=> Phenylpyruvate + H2O + CO2 (R01373, EC 4.2.1.51). Catalysed by prephenate dehydratase: DC008_00910, DC008_17195.
(3) Phenylpyruvate <=> L-Phenylalanine. L-Phenylalanine + 2-Oxoglutarate <=> Phenylpyruvate + L-Glutamate (R00694, EC 2.6.1.1, 2.6.1.9). Catalysed by aspartate aminotransferase: DC008_20685; histidinol-phosphate aminotransferase: DC008_08630, hisC.

Ergothioneine biosynthesis, bacteria, histidine => ergothioneine (module M01062, partly present):
(1) L-Glutamate + L-Cysteine => gamma-L-Glutamyl-L-cysteine. ATP + L-Glutamate + L-Cysteine <=> ADP + Orthophosphate + gamma-L-Glutamyl-L-cysteine (R00894, EC 6.3.2.2). Catalysed by glutamate---cysteine ligase: egtA (DC008_30830).
(2) New starting compound: L-Histidine => Hercynine. L-Histidine + 3 S-Adenosyl-L-methionine + H+ <=> Hercynine + 3 S-Adenosyl-L-homocysteine (R01169, EC 2.1.1.44). Catalysed by L-histidine Nalpha-methyltransferase: egtD (DC008_30815).
(3) gamma-L-Glutamyl-L-cysteine + Hercynine => gamma-L-Glutamyl-S-(hercyn-2-yl)-L-cysteine S-oxide. Hercynine + gamma-L-Glutamyl-L-cysteine + Oxygen <=> gamma-L-Glutamyl-S-(hercyn-2-yl)-L-cysteine S-oxide + H2O (R11013, EC 1.14.99.50). Catalysed by gamma-glutamyl hercynylcysteine S-oxide synthase: DC008_30825.
(4) gamma-L-Glutamyl-S-(hercyn-2-yl)-L-cysteine S-oxide => S-(Hercyn-2-yl)-L-cysteine S-oxide. gamma-L-Glutamyl-S-(hercyn-2-yl)-L-cysteine S-oxide + H2O <=> S-(Hercyn-2-yl)-L-cysteine S-oxide + L-Glutamate (R11021, EC 3.5.1.118). Catalysed by gamma-glutamyl hercynylcysteine S-oxide hydrolase: egtC (DC008_30820).
